A KEGG organism pathway
Organism: Agrobacterium sp. CGMCC 11546 (Prokaryotes > Bacteria > Alphaproteobacteria > Agrobacterium)
The steps and any description are KEGG's general ones. This genome's genes are matched to them by orthology.
Only part of this genome's gene assignments is listed here.

[Reaction sequence 1]
Step 1: L-Proline => (S)-1-Pyrroline-5-carboxylate. L-Proline + Quinone <=> (S)-1-Pyrroline-5-carboxylate + Hydroquinone (R01253, EC 1.5.5.2). Catalysed by RHH-type transcriptional regulator, proline utilization regulon repressor / proline dehydrogenase / delta 1-pyrroline-5-carboxylate dehydrogenase: putA (GSF67_18495).
Step 2: (S)-1-Pyrroline-5-carboxylate <=> L-Glutamate 5-semialdehyde. L-Glutamate 5-semialdehyde <=> (S)-1-Pyrroline-5-carboxylate + H2O (R03314). Non-enzymatic.
Step 3: L-Glutamate 5-semialdehyde => L-Glutamate. L-Glutamate 5-semialdehyde + NADP+ + H2O <=> L-Glutamate + NADPH + H+ (R13148, EC 1.2.1.88). Catalysed by RHH-type transcriptional regulator, proline utilization regulon repressor / proline dehydrogenase / delta 1-pyrroline-5-carboxylate dehydrogenase: putA.

[Further reactions]
* Agmatine => Putrescine. Agmatine + H2O <=> Putrescine + Urea (R01157, EC 3.5.3.11). Catalysed by agmatinase: speB (GSF67_04880).
* L-Arginine => L-Ornithine. L-Arginine + H2O <=> L-Ornithine + Urea (R00551, EC 3.5.3.1). Catalysed by arginase: rocF (GSF67_19240).
* Carboxyspermidine => Spermidine. Carboxyspermidine <=> Spermidine + CO2 (R09081, EC 4.1.1.96). Catalysed by carboxynorspermidine decarboxylase: nspC (GSF67_18440).
* L-Glutamate 5-semialdehyde => L-Glutamate. L-Glutamate 5-semialdehyde + NAD+ + H2O <=> L-Glutamate + NADH + H+ (R00245, EC 1.2.1.88). Catalysed by RHH-type transcriptional regulator, proline utilization regulon repressor / proline dehydrogenase / delta 1-pyrroline-5-carboxylate dehydrogenase: putA.
* (S)-1-Pyrroline-5-carboxylate => L-Glutamate. (S)-1-Pyrroline-5-carboxylate + NAD+ + 2 H2O <=> L-Glutamate + NADH + H+ (R00707, EC 1.2.1.88). Catalysed by RHH-type transcriptional regulator, proline utilization regulon repressor / proline dehydrogenase / delta 1-pyrroline-5-carboxylate dehydrogenase: putA.
* L-4-Hydroxyglutamate semialdehyde => L-erythro-4-Hydroxyglutamate. L-erythro-4-Hydroxyglutamate + NADH + H+ <=> L-4-Hydroxyglutamate semialdehyde + NAD+ + H2O (R05051, EC 1.2.1.88). Catalysed by RHH-type transcriptional regulator, proline utilization regulon repressor / proline dehydrogenase / delta 1-pyrroline-5-carboxylate dehydrogenase: putA.
* L-erythro-4-Hydroxyglutamate => (4R)-4-Hydroxy-2-oxoglutarate. L-erythro-4-Hydroxyglutamate + 2-Oxoglutarate <=> (4R)-4-Hydroxy-2-oxoglutarate + L-Glutamate (R05052, EC 2.6.1.1). Catalysed by aspartate aminotransferase: GSF67_17955.
* L-1-Pyrroline-3-hydroxy-5-carboxylate => L-erythro-4-Hydroxyglutamate. L-1-Pyrroline-3-hydroxy-5-carboxylate + NAD+ + 2 H2O <=> L-erythro-4-Hydroxyglutamate + NADH + H+ (R04444, EC 1.2.1.88). Catalysed by RHH-type transcriptional regulator, proline utilization regulon repressor / proline dehydrogenase / delta 1-pyrroline-5-carboxylate dehydrogenase: putA.
* L-1-Pyrroline-3-hydroxy-5-carboxylate => L-erythro-4-Hydroxyglutamate. L-1-Pyrroline-3-hydroxy-5-carboxylate + NADP+ + 2 H2O <=> L-erythro-4-Hydroxyglutamate + NADPH + H+ (R04445, EC 1.2.1.88). Catalysed by RHH-type transcriptional regulator, proline utilization regulon repressor / proline dehydrogenase / delta 1-pyrroline-5-carboxylate dehydrogenase: putA.
* Peptide => L-Proline. Peptide + H2O <=> L-Proline + Peptide (R00135, EC 3.4.11.5). Catalysed by proline iminopeptidase: pip (GSF67_03110), pip (GSF67_04050).
* trans-3-Hydroxy-L-proline => 1-Pyrroline-2-carboxylate. trans-3-Hydroxy-L-proline <=> 1-Pyrroline-2-carboxylate + H2O (R04374, EC 4.2.1.77). Catalysed by trans-L-3-hydroxyproline dehydratase: GSF67_16180.
* Carboxynorspermidine => Norspermidine. Carboxynorspermidine <=> Norspermidine + CO2 (R09082, EC 4.1.1.96). Catalysed by carboxynorspermidine decarboxylase: nspC.
* cis-3-Hydroxy-L-proline => 1-Pyrroline-2-carboxylate. cis-3-Hydroxy-L-proline <=> 1-Pyrroline-2-carboxylate + H2O (R11625, EC 4.2.1.171). Catalysed by cis-L-3-hydroxyproline dehydratase: GSF67_16185.

This pathway is Arginine and proline metabolism - Agrobacterium sp. CGMCC 11546.
KEGG pathway agrc00330
Class: Metabolism > Amino acid metabolism

[Modules complete in this genome]
* Polyamine biosynthesis, arginine => ornithine => putrescine (M00134)
* Proline degradation, proline => glutamate (M00970)
